A KEGG organism pathway
Organism: Corynebacterium yudongzhengii (Prokaryotes > Bacteria > Actinomycetota > Corynebacterium)
Derived from the reference map by orthology, which does not show that the pathway is active here.
Only part of this genome's gene assignments is listed here.

[Reaction sequence 1 (genes listed for only part of it)]
1. IMP => N6-(1,2-Dicarboxyethyl)-AMP. GTP + IMP + L-Aspartate <=> GDP + Orthophosphate + N6-(1,2-Dicarboxyethyl)-AMP (R01135, EC 6.3.4.4). Catalysed by adenylosuccinate synthase: C3B44_10355.
2. N6-(1,2-Dicarboxyethyl)-AMP => AMP. N6-(1,2-Dicarboxyethyl)-AMP <=> Fumarate + AMP (R01083, EC 4.3.2.2). Catalysed by adenylosuccinate lyase: C3B44_09835.
3. AMP => ADP. Reaction R00127 or R00333.
4. ADP => ATP. Reaction R00331.

[Reaction sequence 2 (genes listed for only part of it)]
1. Octanoyl-[acp] => [Lipoyl-carrier protein E2]-N6-octanoyl-L-lysine. Reaction R12427.
2. [Lipoyl-carrier protein E2]-N6-octanoyl-L-lysine => Enzyme N6-(dihydrolipoyl)lysine. [Lipoyl-carrier protein E2]-N6-octanoyl-L-lysine + [Fe-S] cluster scaffold protein carrying a [4Fe-4S]2+ cluster + 2 S-Adenosyl-L-methionine + 2 Reduced [2Fe-2S] ferredoxin + 8 H+ <=> Enzyme N6-(dihydrolipoyl)lysine + [Fe-S] cluster scaffold protein + 2 Hydrogen sulfide + 4 Fe2+ + 2 L-Methionine + 2 5'-Deoxyadenosine + 2 Oxidized [2Fe-2S] ferredoxin (R12423, EC 2.8.1.8). Catalysed by lipoyl synthase: lipA (C3B44_03460).
3. From the substrate of step 1: Octanoyl-[acp] => [Glycine cleavage system H]-N6-octanoyl-L-lysine. Reaction R12428.
4. [Glycine cleavage system H]-N6-octanoyl-L-lysine => Dihydrolipoylprotein. [Glycine cleavage system H]-N6-octanoyl-L-lysine + [Fe-S] cluster scaffold protein carrying a [4Fe-4S]2+ cluster + 2 S-Adenosyl-L-methionine + 2 Reduced [2Fe-2S] ferredoxin + 8 H+ <=> Dihydrolipoylprotein + [Fe-S] cluster scaffold protein + 2 Hydrogen sulfide + 4 Fe2+ + 2 L-Methionine + 2 5'-Deoxyadenosine + 2 Oxidized [2Fe-2S] ferredoxin (R12424, EC 2.8.1.8). Catalysed by lipoyl synthase: lipA.

[Further reactions]
  Uroporphyrinogen III => Precorrin 2. 2 S-Adenosyl-L-methionine + Uroporphyrinogen III <=> 2 S-Adenosyl-L-homocysteine + Precorrin 2 (R03194, EC 2.1.1.107). Catalysed by uroporphyrin-III C-methyltransferase: cobA (C3B44_04425); uroporphyrinogen III methyltransferase / synthase: C3B44_01415.
  (1R,6R)-6-Hydroxy-2-succinylcyclohexa-2,4-diene-1-carboxylate => 2-Succinylbenzoate. 2-Succinylbenzoate + H2O <=> (1R,6R)-6-Hydroxy-2-succinylcyclohexa-2,4-diene-1-carboxylate (R04031, EC 4.2.1.113). Catalysed by o-succinylbenzoate synthase: C3B44_01545.
  1,4-Dihydroxy-2-naphthoyl-CoA => 1,4-Dihydroxy-2-naphthoate. 1,4-Dihydroxy-2-naphthoyl-CoA + H2O <=> 1,4-Dihydroxy-2-naphthoate + CoA (R07262, EC 3.1.2.28). Catalysed by 1,4-dihydroxy-2-naphthoyl-CoA hydrolase: C3B44_05785.
  (S)-4-Amino-5-oxopentanoate => 5-Aminolevulinate. 5-Aminolevulinate <=> (S)-4-Amino-5-oxopentanoate (R02272, EC 5.4.3.8). Catalysed by glutamate-1-semialdehyde 2,1-aminomutase: hemL (C3B44_01450).
  Hydroxymethylbilane => Uroporphyrinogen III. Hydroxymethylbilane <=> Uroporphyrinogen III + H2O (R03165, EC 4.2.1.75). Catalysed by uroporphyrinogen III methyltransferase / synthase: C3B44_01415.
  3-Ketoglutaryl-[acp] methyl ester => 3-Hydroxyglutaryl-[acp] methyl ester. 3-Ketoglutaryl-[acp] methyl ester + NADPH + H+ <=> 3-Hydroxyglutaryl-[acp] methyl ester + NADP+ (R10116, EC 1.1.1.100). Catalysed by 3-oxoacyl-[acyl-carrier protein] reductase: C3B44_04055, C3B44_08365.
  3-Ketopimeloyl-[acp] methyl ester => 3-Hydroxypimeloyl-[acp] methyl ester. 3-Ketopimeloyl-[acp] methyl ester + NADPH + H+ <=> 3-Hydroxypimeloyl-[acp] methyl ester + NADP+ (R10120, EC 1.1.1.100). Catalysed by 3-oxoacyl-[acyl-carrier protein] reductase: C3B44_04055, C3B44_08365.
  2,5-Diamino-6-(5-phospho-D-ribosylamino)pyrimidin-4(3H)-one => 5-Amino-6-(5'-phosphoribosylamino)uracil. 2,5-Diamino-6-(5-phospho-D-ribosylamino)pyrimidin-4(3H)-one + H2O <=> 5-Amino-6-(5'-phosphoribosylamino)uracil + Ammonia (R03459, EC 3.5.4.26). Catalysed by diaminohydroxyphosphoribosylaminopyrimidine deaminase / 5-amino-6-(5-phosphoribosylamino)uracil reductase: ribD (C3B44_05300).
  5-Amino-6-(5'-phosphoribosylamino)uracil => 5-Amino-6-(5'-phospho-D-ribitylamino)uracil. 5-Amino-6-(5'-phospho-D-ribitylamino)uracil + NADP+ <=> 5-Amino-6-(5'-phosphoribosylamino)uracil + NADPH + H+ (R03458, EC 1.1.1.193). Catalysed by diaminohydroxyphosphoribosylaminopyrimidine deaminase / 5-amino-6-(5-phosphoribosylamino)uracil reductase: ribD.
  Riboflavin => FMN. ATP + Riboflavin <=> ADP + FMN (R00549, EC 2.7.1.26). Catalysed by riboflavin kinase / FMN adenylyltransferase: C3B44_04555.
  FMN => FAD. ATP + FMN <=> Diphosphate + FAD (R00161, EC 2.7.7.2). Catalysed by riboflavin kinase / FMN adenylyltransferase: C3B44_04555.
  Thiamin monophosphate => Thiamin diphosphate. ATP + Thiamin monophosphate <=> ADP + Thiamin diphosphate (R00617, EC 2.7.4.16). Catalysed by thiamine-monophosphate kinase: C3B44_06430.
  Glycine => Iminoglycine. Glycine + Oxygen <=> Iminoglycine + Hydrogen peroxide (R07463, EC 1.4.3.19). Catalysed by glycine oxidase: thiO (C3B44_04275).
  D-Fructose 6-phosphate => D-Mannose 6-phosphate. D-Mannose 6-phosphate <=> D-Fructose 6-phosphate (R00772, EC 5.3.1.8). Catalysed by mannose-6-phosphate isomerase: manA (C3B44_02675).
  D-Mannose 1-phosphate => GDP-mannose. GTP + D-Mannose 1-phosphate <=> Diphosphate + GDP-mannose (R00885, EC 2.7.7.13). Catalysed by mannose-1-phosphate guanylyltransferase: C3B44_02645.
  7,8-Dihydroneopterin => 6-(Hydroxymethyl)-7,8-dihydropterin. 7,8-Dihydroneopterin <=> Glycolaldehyde + 6-(Hydroxymethyl)-7,8-dihydropterin (R03504, EC 4.1.2.25). Catalysed by 7,8-dihydroneopterin aldolase/epimerase/oxygenase: folB (C3B44_10115).
  6-(Hydroxymethyl)-7,8-dihydropterin => Dihydropteroate. 6-(Hydroxymethyl)-7,8-dihydropterin + 4-Aminobenzoate <=> Dihydropteroate + H2O (R03066, EC 2.5.1.15). Catalysed by dihydropteroate synthase: folP (C3B44_10120).
  6-Hydroxymethyl-7,8-dihydropterin diphosphate => Dihydropteroate. 6-Hydroxymethyl-7,8-dihydropterin diphosphate + 4-Aminobenzoate <=> Diphosphate + Dihydropteroate (R03067, EC 2.5.1.15). Catalysed by dihydropteroate synthase: folP.
  D-Glucose 1-phosphate => UDP-glucose. UTP + D-Glucose 1-phosphate <=> Diphosphate + UDP-glucose (R00289, EC 2.7.7.9). Catalysed by UTP--glucose-1-phosphate uridylyltransferase: C3B44_08005.
  2-Oxo-3-hydroxy-4-phosphobutanoate <=> O-Phospho-4-hydroxy-L-threonine. O-Phospho-4-hydroxy-L-threonine + 2-Oxoglutarate <=> 2-Oxo-3-hydroxy-4-phosphobutanoate + L-Glutamate (R05085, EC 2.6.1.52). Catalysed by phosphoserine aminotransferase: serC (C3B44_08275).
  3-Methyl-2-oxobutanoic acid => 2-Dehydropantoate. 5,10-Methylenetetrahydrofolate + 3-Methyl-2-oxobutanoic acid + H2O <=> Tetrahydrofolate + 2-Dehydropantoate (R01226, EC 2.1.2.11). Catalysed by 3-methyl-2-oxobutanoate hydroxymethyltransferase: panB (C3B44_05750).
  D-4'-Phosphopantothenate => (R)-4'-Phosphopantothenoyl-L-cysteine. CTP + D-4'-Phosphopantothenate + L-Cysteine <=> CMP + Diphosphate + (R)-4'-Phosphopantothenoyl-L-cysteine (R04231, EC 6.3.2.5). Catalysed by phosphopantothenoylcysteine decarboxylase / phosphopantothenate---cysteine ligase: coaBC (C3B44_05260).
  (R)-4'-Phosphopantothenoyl-L-cysteine => Pantetheine 4'-phosphate. (R)-4'-Phosphopantothenoyl-L-cysteine <=> Pantetheine 4'-phosphate + CO2 (R03269, EC 4.1.1.36). Catalysed by phosphopantothenoylcysteine decarboxylase / phosphopantothenate---cysteine ligase: coaBC.
  L-Glutamine => Carbamoyl phosphate. 2 ATP + L-Glutamine + HCO3- + H2O <=> 2 ADP + Orthophosphate + L-Glutamate + Carbamoyl phosphate (R00575, EC 6.3.5.5). Catalysed by carbamoyl-phosphate synthase large subunit: carB (C3B44_05230); carbamoyl-phosphate synthase small subunit: C3B44_05225.
  Carbamoyl phosphate => N-Carbamoyl-L-aspartate. Carbamoyl phosphate + L-Aspartate <=> Orthophosphate + N-Carbamoyl-L-aspartate (R01397, EC 2.1.3.2). Catalysed by aspartate carbamoyltransferase catalytic subunit: C3B44_05215.
  Orotidine 5'-phosphate => UMP. Orotidine 5'-phosphate <=> UMP + CO2 (R00965, EC 4.1.1.23). Catalysed by orotidine-5'-phosphate decarboxylase: pyrF (C3B44_05235).
  8-Amino-7-oxononanoate => 7,8-Diaminononanoate. S-Adenosyl-L-methionine + 8-Amino-7-oxononanoate <=> S-Adenosyl-4-methylthio-2-oxobutanoate + 7,8-Diaminononanoate (R03231, EC 2.6.1.62). Catalysed by adenosylmethionine---8-amino-7-oxononanoate aminotransferase: C3B44_06190.
  L-Valine <=> 3-Methyl-2-oxobutanoic acid. L-Valine + 2-Oxoglutarate <=> 3-Methyl-2-oxobutanoic acid + L-Glutamate (R01214, EC 2.6.1.42). Catalysed by branched-chain amino acid aminotransferase: C3B44_03500.
  GTP => (8S)-3',8-Cyclo-7,8-dihydroguanosine 5'-triphosphate. GTP + S-Adenosyl-L-methionine + Reduced acceptor <=> (8S)-3',8-Cyclo-7,8-dihydroguanosine 5'-triphosphate + 5'-Deoxyadenosine + L-Methionine + Acceptor (R09394, EC 4.1.99.22). Catalysed by GTP 3',8-cyclase: C3B44_06865.
  (8S)-3',8-Cyclo-7,8-dihydroguanosine 5'-triphosphate => Precursor Z. (8S)-3',8-Cyclo-7,8-dihydroguanosine 5'-triphosphate + H2O <=> Precursor Z + Diphosphate (R11372, EC 4.6.1.17). Catalysed by cyclic pyranopterin monophosphate synthase: moaC (C3B44_06875).
  10-Formyltetrahydrofolate => Tetrahydrofolate. Tetrahydrofolate + Formate + ATP <=> ADP + Orthophosphate + 10-Formyltetrahydrofolate (R00943, EC 6.3.4.3). Catalysed by formate--tetrahydrofolate ligase: C3B44_05635.
  7,8-Dihydroneopterin 3'-triphosphate => 7,8-Dihydroneopterin. 7,8-Dihydroneopterin 3'-triphosphate + 3 H2O <=> 7,8-Dihydroneopterin + 3 Orthophosphate (R04620, EC 3.1.3.1). Catalysed by alkaline phosphatase D: C3B44_03210.
  Chorismate => 4-Amino-4-deoxychorismate. Chorismate + L-Glutamine <=> 4-Amino-4-deoxychorismate + L-Glutamate (R01716, EC 2.6.1.85). Catalysed by para-aminobenzoate synthetase: pabB (C3B44_06000).
  Heme => Heme O. Heme + H2O + trans,trans-Farnesyl diphosphate <=> Heme O + Diphosphate (R07411, EC 2.5.1.141). Catalysed by heme o synthase: C3B44_05390.
  Heme O => Heme A. Heme O + H2O + 2 Acceptor <=> Heme A + 2 Reduced acceptor (R07412, EC 1.17.99.9). Catalysed by heme a synthase: C3B44_05400.
  GTP => 7,8-Dihydroneopterin 3'-triphosphate. GTP + H2O <=> 7,8-Dihydroneopterin 3'-triphosphate + Formate (R00424, EC 3.5.4.16). Catalysed by GTP cyclohydrolase IA: folE (C3B44_10125).
  5-(2-Hydroxyethyl)-4-methylthiazole => 4-Methyl-5-(2-phosphooxyethyl)thiazole. ATP + 5-(2-Hydroxyethyl)-4-methylthiazole <=> ADP + 4-Methyl-5-(2-phosphooxyethyl)thiazole (R04448, EC 2.7.1.50). Catalysed by hydroxyethylthiazole kinase: C3B44_09940.
  Enzyme N6-(dihydrolipoyl)lysine <=> Enzyme N6-(lipoyl)lysine. Enzyme N6-(dihydrolipoyl)lysine + NAD+ <=> Enzyme N6-(lipoyl)lysine + NADH + H+ (R07618, EC 1.8.1.4). Catalysed by dihydrolipoyl dehydrogenase: lpdA (C3B44_01205).
  Pyridoxal <=> Pyridoxal phosphate. ATP + Pyridoxal <=> ADP + Pyridoxal phosphate (R00174, EC 2.7.1.35). Catalysed by pyridoxine kinase: C3B44_03110.
  Pyridoxine <=> Pyridoxine phosphate. ATP + Pyridoxine <=> ADP + Pyridoxine phosphate (R01909, EC 2.7.1.35). Catalysed by pyridoxine kinase: C3B44_03110.
  Octanoic acid => [Lipoyl-carrier protein E2]-N6-octanoyl-L-lysine. ATP + Octanoic acid + Lipoyl-carrier protein E2 <=> [Lipoyl-carrier protein E2]-N6-octanoyl-L-lysine + AMP + Diphosphate (R12429, EC 6.3.1.20). Catalysed by lipoate---protein ligase: C3B44_07285.

[Other genes on the map]
  folK (C3B44_10110): 2-amino-4-hydroxy-6-hydroxymethyldihydropteridine diphosphokinase [K00950; EC 2.7.6.3]

Name of this pathway: Biosynthesis of cofactors - Corynebacterium yudongzhengii
KEGG pathway cyz01240
Class: Pathway map

[Modules complete in this genome]
  Adenine ribonucleotide biosynthesis, IMP => ADP,ATP (M00049)
  Coenzyme A biosynthesis, pantothenate => CoA (M00120)
  Biotin biosynthesis, pimeloyl-ACP/CoA => biotin (M00123)
  Lipoic acid biosynthesis, plants and bacteria, octanoyl-ACP => dihydrolipoyl-E2/H (M00881)
